ubiquinol-10 biosynthesis (prokaryotic) in an organism or community that the file does not name
Subsystem of C_beijerinckii_13821 (DriesClose/Validation-PaRMMoSaHN), a genome-scale metabolic model of an organism or community that the file does not name. It holds 4 reactions and 1 gene.

reaction | equation | compartment | EC | gene rule | PMID
rxn03391 | S-Adenosyl-L-methionine + 2-Hexaprenyl-6-methoxy-1,4-benzoquinone -> H+ + S-Adenosyl-homocysteine + 2-Hexaprenyl-3-methyl-6-methoxy-1,4-benzoquinone | cytosol | 2.1.1.201 | EGBHEG_02625 | -
rxn03397_c0 | S-Adenosyl-L-methionine + 2-Octaprenyl-6-methoxy-1,4-benzoquinone -> H+ + S-Adenosyl-homocysteine + 2-Octaprenyl-3-methyl-6-methoxy-1,4-benzoquinone | cytosol | 2.1.1.201 | EGBHEG_02625 | -
2-Octaprenyl-6-methoxy-benzoquinol methylase | S-Adenosyl-L-methionine + 2-Octaprenyl-6-methoxy-1,4-benzoquinol -> H+ + S-Adenosyl-homocysteine + 2-Octaprenyl3-methyl-6-methoxy- 1,4-benzoquinol | cytosol | 2.1.1.201 | EGBHEG_02625 | -
R08774 | S-Adenosyl-L-methionine + 2-Polyprenyl-6-methoxy-1,4-benzoquinone -> H+ + S-Adenosyl-homocysteine + 2-Polyprenyl-3-methyl-6-methoxy-1,4-benzoquinone | cytosol | 2.1.1.201 | EGBHEG_02625 | -